Fructose and mannose metabolism in an organism or community that the file does not name
Subsystem of SRR9274807.asm1 (Gibbons-Lab/2021_microbiome_course_data), a genome-scale metabolic model of an organism or community that the file does not name. It holds 6 reactions and 6 genes.
The model file names no subsystems; reactions are grouped by the subsystem or pathway that their identifiers have in BiGG, VMH, KEGG or MetaCyc, so a group may be only a fragment of its pathway.

1. A6PAG
   ATP + D-Galactose → ADP + D-Galactose 6-phosphate + H+  (cytosol)
   Genes: k141_45_8

2. A6PAG2
   ATP + Beta D-Galactose → ADP + D-Galactose 6-phosphate + H+  (cytosol)
   Genes: k141_45_8

3. ABFPT2
   ATP + Beta-D-fructose → ADP + D-Fructose 6-phosphate + H+  (cytosol)

4. D Fructose 1 phosphate D glyceraldehyde 3 phosphate lyase, EC 4.1.2.13
   D-Fructose 1-phosphate ⇌ Dihydroxyacetone phosphate + D-Glyceraldehyde  (cytosol)
   Genes: k141_23_12
   Rhea 30851, 30852; KEGG R02568; MetaNetX MNXR99460

5. Mannose 1 phosphate guanylyltransferase, EC 2.7.7.13
   GTP + H+ + D-Mannose 1-phosphate → GDP-D-mannose + Diphosphate  (cytosol)
   Genes: k141_3_23 or k141_48_104 or k141_57_68
   Rhea 15229, 15230; KEGG R00885; MetaNetX MNXR101375

6. D sorbitol dehydrogenase  D fructose producing, EC 1.1.1.14, 1.1.1.15
   NAD+ + D-Sorbitol → D-Fructose + H+ + NADH  (cytosol)
   Genes: k141_38_2
   Rhea 33031, 33032; KEGG R00875; MetaNetX MNXR104283